One subsystem of Path2Models BMID000000142011, a genome-scale metabolic model of Herbaspirillum seropedicae (strain SmR1): 19 reactions and 17 genes.
The model assigns no subsystems; reactions are grouped by the KEGG pathway of their KEGG reaction, so a group may be only a fragment of its pathway. Arrows are two-way because the pipeline did not curate directions.

reaction | equation | compartment | EC | gene rule | PMID
R02601 | H2O + 2-Hydroxy-2,4-pentadienoate <-> 4-hydroxy-2-oxopentanoate | intracellular | 4.2.1.-, 4.2.1.80 | MetaCyc_GCTT_1264_MONOMER or MetaCyc_GCTT_2670_MONOMER or MetaCyc_GCTT_3350_MONOMER | -
4-hydroxy-2-oxopentanoate pyruvate-lyase (acetaldehyde-forming) | pyruvate + acetaldehyde <-> 4-hydroxy-2-oxopentanoate | intracellular | 4.1.3.39 | MetaCyc_GCTT_2835_MONOMER | -
R05297 | 2-Hydroxy-cis-hex-2,4-dienoate + H2O <-> 4-hydroxy-2-oxohexanoate | intracellular | 4.2.1.132, 4.2.1.80 | - | -
R05298 | pyruvate + propanal <-> 4-hydroxy-2-oxohexanoate | intracellular | 4.1.3.-, 4.1.3.39 | - | -
R05290 | H(+) + NADH(2-) + p-toluate + dioxygen <-> cis-1,2-dihydroxy-4-methylcyclohexa-3,5-diene-1-carboxylate + NAD(+) | intracellular | 1.14.12.-, 1.14.12.10 | Hsero_1308 or Hsero_1309 or Hsero_1310 | -
R05291 | H(+) + p-toluate + dioxygen + NADPH <-> cis-1,2-dihydroxy-4-methylcyclohexa-3,5-diene-1-carboxylate + NADP(+) | intracellular | 1.14.12.- | Hsero_1308 or Hsero_1309 or Hsero_1310 | -
cis-1,2-Dihydroxy-4-methylcyclohexa-3,5-diene-1-carboxylate:NAD+ oxidoreductase (decarboxylating) | H(+) + NADH(2-) + CO(2) + 4-methylcatechol <-> H(+) + cis-1,2-dihydroxy-4-methylcyclohexa-3,5-diene-1-carboxylate + NAD(+) | intracellular | 1.3.1.67 | Hsero_1311 | -
cis-1,2-Dihydroxy-4-methylcyclohexa-3,5-diene-1-carboxylate:NADP+ oxidoreductase (decarboxylating) | CO(2) + NADPH + 4-methylcatechol <-> cis-1,2-dihydroxy-4-methylcyclohexa-3,5-diene-1-carboxylate + NADP(+) | intracellular | 1.3.1.67 | Hsero_1311 | -
R05664 | H2O + m-tolualdehyde + NADP(+) <-> H(+) + H(+) + m-toluate + NADPH | intracellular | 1.2.1.28, 1.2.1.7 | Hsero_1149 or Hsero_4584 | -
R05665 | H(+) + NADH(2-) + dioxygen + m-toluate <-> NAD(+) + 1,2-Dihydroxy-3-methylcyclohexa-3,5-dienecarboxylate | intracellular | 1.14.12.-, 1.14.12.10 | Hsero_1308 or Hsero_1309 or Hsero_1310 | -
1,6-dihydroxy-5-methylcyclohexa-2,4-dienecarboxylate:NAD+ oxidoreductase (decarboxylating) | H(+) + NAD(+) + 1,2-Dihydroxy-3-methylcyclohexa-3,5-dienecarboxylate <-> H(+) + NADH(2-) + 3-methylcatechol + CO(2) | intracellular | 1.3.1.- | Hsero_1311 | -
1,2-Dihydroxy-6-methylcyclohexa-3,5-dienecarboxylate:NAD+ oxidoreductase (decarboxylating) | 1,6-dihydroxy-2-methylcyclohexa-2,4-diene-1-carboxylate + NAD(+) <-> NADH(2-) + 3-methylcatechol + CO(2) | intracellular | 1.3.1.68 | Hsero_1311 | -
R05428 | H(+) + NADH(2-) + dioxygen + o-toluate <-> 1,6-dihydroxy-2-methylcyclohexa-2,4-diene-1-carboxylate + NAD(+) | intracellular | 1.14.12.- | Hsero_1308 or Hsero_1309 or Hsero_1310 | -
R05247 | H(+) + NADH(2-) + dioxygen + p-cumate <-> cis-5,6-dihydroxy-4-isopropylcyclohexa-1,3-dienecarboxylate + NAD(+) | intracellular | 1.13.11.-, 1.14.12.- | Hsero_3662 | -
4-Methylbenzyl alcohol:NAD+ oxidoreductase | H(+) + NADH(2-) + p-tolualdehyde <-> 4-methylbenzyl alcohol + NAD(+) | intracellular | 1.1.1.90 | MetaCyc_GCTT_320_MONOMER or MetaCyc_GCTT_2707_MONOMER or MetaCyc_GCTT_2716_MONOMER or MetaCyc_GCTT_3352_MONOMER or MetaCyc_GCTT_4546_MONOMER | -
R05347 | H(+) + NADH(2-) + m-tolualdehyde <-> 3-methylbenzyl alcohol + NAD(+) | intracellular | 1.1.1.90 | MetaCyc_GCTT_320_MONOMER or MetaCyc_GCTT_2707_MONOMER or MetaCyc_GCTT_2716_MONOMER or MetaCyc_GCTT_3352_MONOMER or MetaCyc_GCTT_4546_MONOMER | -
acetaldehyde:NAD+ oxidoreductase (CoA-acetylating) | H(+) + NADH(2-) + acetyl-CoA(4-) <-> CoA + acetaldehyde + NAD(+) | intracellular | 1.2.1.10 | MetaCyc_GCTT_1896_MONOMER | -
R05663 | H2O + NADP(+) + o-tolualdehyde <-> H(+) + H(+) + NADPH + o-toluate | intracellular | 1.2.1.28, 1.2.1.7 | Hsero_1149 or Hsero_4584 | -
p-Methylbenzaldehyde:NADP+ oxidoreductase | H2O + p-tolualdehyde + NADP(+) <-> H(+) + H(+) + p-toluate + NADPH | intracellular | 1.2.1.28, 1.2.1.7 | Hsero_1149 or Hsero_4584 | -

Subsystem: Xylene degradation